# Cardiolipin Biosynthesis CL(13:0/13:0/i-13:0/17:0) (SMP0665825)

Organism: Rattus norvegicus
Category: Metabolite Pathway / Metabolic
Propagated by homology from SMP0225324

## Description
Cardiolipin (CL) is an important component of the inner mitochondrial membrane where it constitutes about 20% of the total lipid composition. It is essential for the optimal function of numerous enzymes that are involved in mitochondrial energy metabolism (Wikipedia). Cardiolipin biosynthesis occurs mainly in the mitochondria, but there also exists an alternative synthesis route for CDP-diacylglycerol that takes place in the endoplasmic reticulum. This second route may supplement this pathway. All membrane-localized enzymes are coloured dark green in the image. First, dihydroxyacetone phosphate (or glycerone phosphate) from glycolysis is used by the cytosolic enzyme glycerol-3-phosphate dehydrogenase [NAD(+)] to synthesize sn-glycerol 3-phosphate. Second, the mitochondrial outer membrane enzyme glycerol-3-phosphate acyltransferase esterifies an acyl-group to the sn-1 position of sn-glycerol 3-phosphate to form 1-acyl-sn-glycerol 3-phosphate (lysophosphatidic acid or LPA). Third, the enzyme 1-acyl-sn-glycerol-3-phosphate acyltransferase converts LPA into phosphatidic acid (PA or 1,2-diacyl-sn-glycerol 3-phosphate) by esterifying an acyl-group to the sn-2 position of the glycerol backbone. PA is then transferred to the inner mitochondrial membrane to continue cardiolipin synthesis. Fourth, magnesium-dependent phosphatidate cytidylyltransferase catalyzes the conversion of PA into CDP-diacylglycerol. Fifth, CDP-diacylglycerol--glycerol-3-phosphate 3-phosphatidyltransferase synthesizes phosphatidylglycerophosphate (PGP). Sixth, phosphatidylglycerophosphatase and protein-tyrosine phosphatase dephosphorylates PGP to form phosphatidylglycerol (PG). Last, cardiolipin synthase catalyzes the synthesis of cardiolipin by transferring a phosphatidyl group from a second CDP-diacylglycerol to PG. It requires a divalent metal cation cofactor.

## References
PMID 15057822, PMID 22673903, PMID 15489334, PMID 15632090